Butanoate metabolism in Staphylococcus aureus PPUKM 261 2009
Subsystem of AGORA2 Staphylococcus aureus PPUKM 261 2009, a genome-scale metabolic model of Staphylococcus aureus PPUKM 261 2009, version 2.01. It holds 5 reactions and 5 genes.

1. acetolactate decarboxylase, EC 4.1.1.5
   (S)-2-Acetolactate + H+ -> (R)-Acetoin + CO2  (cytosol)
   Genes: C766_RS0111730 or C766_RS0113745

2. acetoin dehydrogenase complex, EC 2.3.1.190
   (R)-Acetoin + CoA + NAD+ <-> Acetaldehyde + Acetyl-CoA + H+ + NADH  (cytosol)

3. R R butanediol dehydrogenase, EC 1.1.1.4
   R R 2 3 Butanediol + NAD+ <-> (R)-Acetoin + H+ + NADH  (cytosol)
   Genes: C766_RS0100630

4. acyl-CoA dehydrogenase (butanoyl-CoA), EC 1.3.8.1
   crotonoyl-CoA(4-) + H+ + NADH <-> Butanoyl-CoA + NAD+  (cytosol)
   Genes: C766_RS0112110 or C766_RS0100865

5. acyl-CoA dehydrogenase (hexanoyl-CoA), EC 1.3.8.1
   H+ + trans-Hex-2-enoyl-CoA + NADH <-> Hexanoyl-CoA (n-C6:0CoA) + NAD+  (cytosol)
   Genes: C766_RS0112110